One subsystem of Path2Models BMID000000142540, a genome-scale metabolic model of Mycobacterium tuberculosis str. Beijing/NITR203: 6 reactions and 10 genes.
The model assigns no subsystems; reactions are grouped by the KEGG pathway of their KEGG reaction, so a group may be only a fragment of its pathway. Arrows are two-way because the pipeline did not curate directions.

- H(+) + ADP + phosphate + UDP-N-acetylmuramoyl-L-alanyl-D-glutamate(4-) ⇌ UDP-N-acetylmuramoyl-L-alaninate(3-) + ATP + D-glutamate in the intracellular. UDP-N-acetylmuramoyl-L-alanine:D-glutamate ligase(ADP-forming) (EC 6.3.2.9), encoded by J112_11550.
- L-glutamate ⇌ D-glutamate in the intracellular. glutamate racemase (EC 5.1.1.3), encoded by J112_07215.
- H(+) + UDP-N-acetylmuramoyl-L-alaninate(3-) + ADP + phosphate ⇌ ATP + L-alanine zwitterion + UDP-N-acetyl-alpha-D-muramate in the intracellular. UDP-N-acetylmuramate:L-alanine ligase (ADP-forming) (EC 6.3.2.8), encoded by J112_11535.
- H2O + L-glutamine zwitterion ⇌ NH4(+) + L-glutamate in the intracellular. L-Glutamine amidohydrolase (EC 1.4.1.13, 1.4.7.1, 3.5.1.2, 3.5.1.38, 4.3.3.6, 6.3.5.4, 6.3.5.5), encoded by J112_10010 or J112_11905 or J112_11915 or J112_15320.
- H2O + NAD(+) + L-glutamate ⇌ H(+) + NADH(2-) + NH4(+) + 2-oxoglutarate in the intracellular. L-glutamate:NAD+ oxidoreductase (deaminating) (EC 1.4.1.2, 1.4.1.3, 1.4.1.4), encoded by J112_13280 or J112_20740 or J112_20745.
- H2O + NADP(+) + L-glutamate ⇌ H(+) + NH4(+) + 2-oxoglutarate + NADPH in the intracellular. L-Glutamate:NADP+ oxidoreductase (deaminating) (EC 1.4.1.13, 1.4.1.2, 1.4.1.3, 1.4.1.4), encoded by J112_13280 or J112_20740 or J112_20745.

Genes: J112_13280, J112_20740, J112_20745, J112_11535, J112_11550, J112_07215, J112_10010, J112_11905, J112_11915, J112_15320

Subsystem: D-Glutamine and D-glutamate metabolism